Ubiquinone and other terpenoid-quinone biosynthesis in an organism or community that the file does not name
Subsystem of minNW_allOutput (diCenzo-GC/Tn-Core), a genome-scale metabolic model of an organism or community that the file does not name. It holds 9 reactions and 11 genes.
The model file names no subsystems; reactions are grouped by the subsystem or pathway that their identifiers have in BiGG, VMH, KEGG or MetaCyc, so a group may be only a fragment of its pathway.

reaction | equation | compartment | EC | gene rule | PMID
L-Tyrosine:2-oxoglutarate aminotransferase | 2-Oxoglutarate + L-Tyrosine <=> L-Glutamate + p-hydroxyphenylpyruvate | cytosol | 2.6.1.1, 2.6.1.5, 2.6.1.57 | smc00385 | -
rxn03397_c0 | S-Adenosyl-L-methionine + 2-Octaprenyl-6-methoxy-1,4-benzoquinone => H+ + S-Adenosyl-homocysteine + 2-Octaprenyl-3-methyl-6-methoxy-1,4-benzoquinone | cytosol | 2.1.1.201 | smc01155 | -
2-Octaprenyl-3-methyl-6-methoxy-1,4-benzoquinone ,NADPH2:oxygen | NADPH + O2 + 2-Octaprenyl-3-methyl-6-methoxy-1,4-benzoquinone => H2O + NADP + 2-Octaprenyl-3-methyl-5-hydroxy-6-methoxy-1,4-benzoquinone | cytosol | 1.14.13.- | unknown gene | -
3-demethylubiquinone-9 3-o-methyltransferase | S-Adenosyl-L-methionine + 2-Octaprenyl-3-methyl-5-hydroxy-6-methoxy-1,4-benzoquinone => Ubiquinone-8 + S-Adenosyl-homocysteine | cytosol | 2.1.1.64 | smc02440 | -
chorismate pyruvate-lyase (4-hydroxybenzoate-forming) | Chorismate => Pyruvate + 4-Hydroxybenzoate | cytosol | 4.1.3.40 | unknown gene | -
Hydroxybenzoate octaprenyltransferase | 4-Hydroxybenzoate + Farnesylfarnesylgeraniol => PPi + 3-Octaprenyl-4-hydroxybenzoate | cytosol | 2.5.1.-, 2.5.1.39 | smc00988 | -
Octaprenyl-hydroxybenzoate decarboxylase | H+ + 3-Octaprenyl-4-hydroxybenzoate => CO2 + 2-Octaprenylphenol | cytosol | 4.1.1.- | (sma2219 or smb20135 or sma1285) or (smb20136 or sma2217 or sma1288) | -
rxn03394 | H+ + NADPH + O2 + 2-Octaprenylphenol => H2O + NADP + 2-Octaprenyl-6-hydroxyphenol | cytosol | 1.14.13.- | smc01156 | -
2-octaprenyl-6-hydroxyphenol methylase | S-Adenosyl-L-methionine + 2-Octaprenyl-6-hydroxyphenol => H+ + S-Adenosyl-homocysteine + 2-Octaprenyl-6-methoxyphenol | cytosol | 2.1.1.222 | smc02440 | -